Lipoic acid metabolism in Ehrlichia ruminantium (strain Gardel)
Subsystem of Path2Models BMID000000140375, a genome-scale metabolic model of Ehrlichia ruminantium (strain Gardel). It holds 4 reactions and 2 genes.
The model assigns no subsystems; reactions are grouped by the KEGG pathway of their KEGG reaction, so a group may be only a fragment of its pathway. Arrows are two-way because the pipeline did not curate directions.

1. protein N6-(octanoyl)lysine:sulfur sulfurtransferase, EC 2.8.1.8
   2 5'-deoxyadenosine + 2 L-methionine zwitterion + a [lipoyl-carrier protein] N6-lipoyl-L-lysine <-> 2 S-adenosyl-L-methionine + Protein N6-(octanoyl)lysine + 2 a sulfur acceptor  (intracellular)
   Genes: ERGA_CDS_05440

2. octanoyl-[acp]:protein N6-octanoyltransferase, EC 2.3.1.181
   apoprotein + octanoyl-[acyl-carrier protein] <-> Protein N6-(octanoyl)lysine + holo-[acyl-carrier protein]  (intracellular)
   Genes: ERGA_CDS_06580

3. lipoyl-[acp]:protein N6-lipoyltransferase, EC 2.3.1.181
   holo-[acyl-carrier protein] + a [lipoyl-carrier protein] N6-lipoyl-L-lysine <-> Lipoyl-[acp] + apoprotein  (intracellular)
   Genes: ERGA_CDS_06580

4. octanoyl-[acp]:sulfur sulfurtransferase, EC 2.8.1.8
   2 5'-deoxyadenosine + 2 L-methionine zwitterion + Lipoyl-[acp] <-> 2 S-adenosyl-L-methionine + 2 a sulfur acceptor + octanoyl-[acyl-carrier protein]  (intracellular)
   Genes: ERGA_CDS_05440

Genes: ERGA_CDS_05440, ERGA_CDS_06580